A KEGG organism pathway
Organism: Bacillus thuringiensis HD-789 (Prokaryotes > Bacteria > Bacilli > Bacillus)
Projected from a reference pathway through KEGG orthologs, so not all of it need apply to this organism.

## Reaction sequence 1
1) Acetyl-CoA + Oxaloacetate <=> Citrate. Citrate + CoA <=> Acetyl-CoA + H2O + Oxaloacetate (R00351, EC 2.3.3.1). Catalysed by citrate synthase: BTF1_21515, BTF1_08940.
2) Citrate <=> Isocitrate. Citrate <=> cis-Aconitate + H2O (R01325, EC 4.2.1.3). Catalysed by aconitate hydratase: BTF1_16120. Then: Isocitrate <=> cis-Aconitate + H2O (R01900, EC 4.2.1.3). Catalysed by aconitate hydratase: BTF1_16120. Alternatively: Citrate <=> Isocitrate (R01324, EC 4.2.1.3). Catalysed by aconitate hydratase: BTF1_16120.
3) Isocitrate => 2-Oxoglutarate. Isocitrate + NADP+ <=> Oxalosuccinate + NADPH + H+ (R01899, EC 1.1.1.42). Catalysed by isocitrate dehydrogenase: BTF1_21510. Then: Oxalosuccinate <=> 2-Oxoglutarate + CO2 (R00268, EC 1.1.1.42). Catalysed by isocitrate dehydrogenase: BTF1_21510. Alternatively: Isocitrate + NADP+ <=> 2-Oxoglutarate + CO2 + NADPH + H+ (R00267, EC 1.1.1.42). Catalysed by isocitrate dehydrogenase: BTF1_21510.
4) 2-Oxoglutarate + Enzyme N6-(lipoyl)lysine => [Dihydrolipoyllysine-residue succinyltransferase] S-succinyldihydrolipoyllysine. 2-Oxoglutarate + Thiamin diphosphate <=> 3-Carboxy-1-hydroxypropyl-ThPP + CO2 (R00621, EC 1.2.4.2). Catalysed by 2-oxoglutarate dehydrogenase E1 component: sucA (BTF1_04010). Then: 3-Carboxy-1-hydroxypropyl-ThPP + Enzyme N6-(lipoyl)lysine <=> [Dihydrolipoyllysine-residue succinyltransferase] S-succinyldihydrolipoyllysine + Thiamin diphosphate (R03316, EC 1.2.4.2). Catalysed by 2-oxoglutarate dehydrogenase E1 component: sucA. Alternatively: 2-Oxoglutarate + Enzyme N6-(lipoyl)lysine <=> [Dihydrolipoyllysine-residue succinyltransferase] S-succinyldihydrolipoyllysine + CO2 (R01700, EC 1.2.4.2). Catalysed by 2-oxoglutarate dehydrogenase E1 component: sucA.
5) [Dihydrolipoyllysine-residue succinyltransferase] S-succinyldihydrolipoyllysine <=> Succinyl-CoA + Enzyme N6-(dihydrolipoyl)lysine. Succinyl-CoA + Enzyme N6-(dihydrolipoyl)lysine <=> CoA + [Dihydrolipoyllysine-residue succinyltransferase] S-succinyldihydrolipoyllysine (R02570, EC 2.3.1.61). Catalysed by 2-oxoglutarate dehydrogenase E2 component (dihydrolipoamide succinyltransferase): BTF1_04005.
6) Enzyme N6-(dihydrolipoyl)lysine <=> Enzyme N6-(lipoyl)lysine. Enzyme N6-(dihydrolipoyl)lysine + NAD+ <=> Enzyme N6-(lipoyl)lysine + NADH + H+ (R07618, EC 1.8.1.4). Catalysed by dihydrolipoyl dehydrogenase: BTF1_10495, BTF1_19140, acoL (BTF1_11380), BTF1_18150.
* Alternative to steps 4-5: 2-Oxoglutarate <=> Succinyl-CoA. 2 Reduced ferredoxin + Succinyl-CoA + CO2 + 2 H+ <=> 2 Oxidized ferredoxin + 2-Oxoglutarate + CoA (R01197, EC 1.2.7.11, 1.2.7.3). Catalysed by 2-oxoglutarate/2-oxoacid ferredoxin oxidoreductase subunit alpha: BTF1_16925; 2-oxoglutarate/2-oxoacid ferredoxin oxidoreductase subunit beta: BTF1_16920.
7) Succinyl-CoA <=> Succinate. ATP + Succinate + CoA <=> ADP + Orthophosphate + Succinyl-CoA (R00405, EC 6.2.1.5). Catalysed by succinyl-CoA synthetase alpha subunit: BTF1_17465; succinyl-CoA synthetase beta subunit: sucC (BTF1_17470). Alternatively: Succinyl-CoA + Acetate <=> Acetyl-CoA + Succinate (R10343, EC 2.8.3.18). Catalysed by succinyl-CoA:acetate CoA-transferase: BTF1_06705.
8) Succinate <=> Fumarate. Quinone + Succinate <=> Hydroquinone + Fumarate (R02164, EC 1.3.5.1). Catalysed by succinate dehydrogenase flavoprotein subunit: sdhA (BTF1_21130); succinate dehydrogenase iron-sulfur subunit: sdhB (BTF1_21125); succinate dehydrogenase cytochrome b subunit: BTF1_21135.
9) Fumarate <=> (S)-Malate. (S)-Malate <=> Fumarate + H2O (R01082, EC 4.2.1.2). Catalysed by fumarate hydratase, class I: BTF1_00140; fumarate hydratase, class II: fumC (BTF1_06300).
10) (S)-Malate => Oxaloacetate. (S)-Malate + NAD+ <=> Oxaloacetate + NADH + H+ (R00342, EC 1.1.1.37). Catalysed by malate dehydrogenase: BTF1_21505. Alternatively: (S)-Malate + Quinone <=> Oxaloacetate + Hydroquinone (R00361, EC 1.1.5.4). Catalysed by malate dehydrogenase (quinone): BTF1_12325.

## Reaction sequence 2
1) Pyruvate + Thiamin diphosphate => 2-(alpha-Hydroxyethyl)thiamine diphosphate. Pyruvate + Thiamin diphosphate <=> 2-(alpha-Hydroxyethyl)thiamine diphosphate + CO2 (R00014, EC 1.2.4.1). Catalysed by pyruvate dehydrogenase E1 component subunit alpha: BTF1_18165; pyruvate dehydrogenase E1 component subunit beta: BTF1_18160.
2) 2-(alpha-Hydroxyethyl)thiamine diphosphate + Enzyme N6-(lipoyl)lysine <=> [Dihydrolipoyllysine-residue acetyltransferase] S-acetyldihydrolipoyllysine + Thiamin diphosphate (R03270, EC 1.2.4.1). Catalysed by pyruvate dehydrogenase E1 component subunit alpha: BTF1_18165; pyruvate dehydrogenase E1 component subunit beta: BTF1_18160.
3) [Dihydrolipoyllysine-residue acetyltransferase] S-acetyldihydrolipoyllysine <=> Acetyl-CoA + Enzyme N6-(dihydrolipoyl)lysine. Acetyl-CoA + Enzyme N6-(dihydrolipoyl)lysine <=> CoA + [Dihydrolipoyllysine-residue acetyltransferase] S-acetyldihydrolipoyllysine (R02569, EC 2.3.1.12). Catalysed by pyruvate dehydrogenase E2 component (dihydrolipoyllysine-residue acetyltransferase): BTF1_11385, BTF1_18155.
* Alternative to steps 1-3: Pyruvate => Acetyl-CoA. Pyruvate + CoA + NAD+ <=> Acetyl-CoA + CO2 + NADH + H+ (R00209, EC 1.2.1.104). Catalysed by pyruvate dehydrogenase E1 component subunit alpha: BTF1_18165; pyruvate dehydrogenase E1 component subunit beta: BTF1_18160; dihydrolipoyl dehydrogenase: BTF1_10495, BTF1_19140, acoL, BTF1_18150; pyruvate dehydrogenase E2 component (dihydrolipoyllysine-residue acetyltransferase): BTF1_11385, BTF1_18155. Alternatively: 2 Reduced ferredoxin + Acetyl-CoA + CO2 + 2 H+ <=> 2 Oxidized ferredoxin + Pyruvate + CoA (R01196, EC 1.2.7.11). Catalysed by 2-oxoglutarate/2-oxoacid ferredoxin oxidoreductase subunit alpha: BTF1_16925; 2-oxoglutarate/2-oxoacid ferredoxin oxidoreductase subunit beta: BTF1_16920.
4) Enzyme N6-(dihydrolipoyl)lysine <=> Enzyme N6-(lipoyl)lysine. Reaction R07618 (BTF1_10495, BTF1_19140, acoL, BTF1_18150), as in step 6 of reaction sequence 1.

## Further reactions
* Oxaloacetate => Phosphoenolpyruvate. ATP + Oxaloacetate <=> ADP + Phosphoenolpyruvate + CO2 (R00341, EC 4.1.1.49). Catalysed by phosphoenolpyruvate carboxykinase (ATP): BTF1_22370.
* Pyruvate => Oxaloacetate. ATP + Pyruvate + HCO3- <=> ADP + Orthophosphate + Oxaloacetate (R00344, EC 6.4.1.1). Catalysed by pyruvate carboxylase: BTF1_18035.

## Compounds on the reference map, across all species
Pyruvate; Acetyl-CoA; 2-Oxoglutarate; Oxaloacetate; Succinate; Thiamin diphosphate; Phosphoenolpyruvate; Succinyl-CoA; Fumarate; (S)-Malate; Citrate; Isocitrate; cis-Aconitate; 2-(alpha-Hydroxyethyl)thiamine diphosphate; Oxalosuccinate; 3-Carboxy-1-hydroxypropyl-ThPP; Enzyme N6-(lipoyl)lysine; Enzyme N6-(dihydrolipoyl)lysine; [Dihydrolipoyllysine-residue succinyltransferase] S-succinyldihydrolipoyllysine; [Dihydrolipoyllysine-residue acetyltransferase] S-acetyldihydrolipoyllysine

Name of this pathway: Citrate cycle (TCA cycle) - Bacillus thuringiensis HD-789
KEGG pathway btn00020
Class: Metabolism > Carbohydrate metabolism

The citrate cycle (TCA cycle, Krebs cycle) is an important aerobic pathway for the final steps of the oxidation of carbohydrates and fatty acids. The cycle starts with acetyl-CoA, the activated form of acetate, derived from glycolysis and pyruvate oxidation for carbohydrates and from beta oxidation of fatty acids. The two-carbon acetyl group in acetyl-CoA is transferred to the four-carbon compound of oxaloacetate to form the six-carbon compound of citrate. In a series of reactions two carbons in citrate are oxidized to CO2 and the reaction pathway supplies NADH for use in the oxidative phosphorylation and other metabolic processes. The pathway also supplies important precursor metabolites including 2-oxoglutarate. At the end of the cycle the remaining four-carbon part is transformed back to oxaloacetate. According to the genome sequence data, many organisms seem to lack genes for the full cycle, but contain genes for specific segments.

## Modules complete in this genome
* Citrate cycle, first carbon oxidation, oxaloacetate => 2-oxoglutarate (M00010)
* Citrate cycle, second carbon oxidation, 2-oxoglutarate => oxaloacetate (M00011)
* Gluconeogenesis, oxaloacetate => fructose-6P (M00003)
* Citrate cycle (TCA cycle, Krebs cycle) (M00009)
* Pyruvate oxidation, pyruvate => acetyl-CoA (M00307)
* Methylcitrate cycle (M00982)

## Related pathways
* Glycolysis / Gluconeogenesis; Ascorbate and aldarate metabolism; Fatty acid biosynthesis; Fatty acid degradation; Oxidative phosphorylation; Arginine biosynthesis; Alanine, aspartate and glutamate metabolism; Valine, leucine and isoleucine degradation; Tyrosine metabolism; D-Amino acid metabolism; Glyoxylate and dicarboxylate metabolism
